Lipids in an organism or community that the file does not name
Subsystem of GCF_964241105.1 (pascalaldo/bigg_models_data), a genome-scale metabolic model of an organism or community that the file does not name. It holds 4 reactions and 4 genes.
The model file names no subsystems; reactions are grouped by the subsystem or pathway that their identifiers have in BiGG, VMH, KEGG or MetaCyc, so a group may be only a fragment of its pathway.

reaction | equation | compartment | EC | gene rule | PMID
ACACT5r_1: Acetyl CoA C acyltransferase  decanoyl CoA | Acetyl-CoA + Decanoyl CoA ⇌ 3-Oxododecanoyl-CoA + CoA | cytosol | 2.3.1.16 | - | -
ACOAD4_1: Acyl CoA dehydrogenase  decanoyl CoA | Decanoyl CoA + NAD+ ⇌ Trans-Dec-2-enoyl-CoA + H+ + NADH | cytosol | 1.3.99.3 | CLOINNGCF_964241105_10570 | -
ACOAD7: Acyl-CoA dehydrogenase (hexadecanoyl-CoA) | NAD+ + Palmitoyl-CoA (n-C16:0CoA) ⇌ H+ + Trans-Hexadec-2-enoyl-CoA + NADH | cytosol | - | CLOINNGCF_964241105_10570 | -
KAS2: B-ketoacyl synthetase (n-C14:0) | Acetyl-CoA + 17 H+ + 6 Malonyl CoA + 12 NADPH → 6 CO2 + 7 CoA + 5 H2O + 12 NADP+ + Tetradecanoate (n-C14:0) | cytosol | 2.3.1.41 | (CLOINNGCF_964241105_07740 and CLOINNGCF_964241105_07745) or (CLOINNGCF_964241105_07735 and CLOINNGCF_964241105_07740 and CLOINNGCF_964241105_07745) | -

Genes: CLOINNGCF_964241105_10570, CLOINNGCF_964241105_07740, CLOINNGCF_964241105_07745, CLOINNGCF_964241105_07735